AGORA2 Streptococcus parauberis KCTC 11980BP: Histidine metabolism
Organism: Streptococcus parauberis KCTC 11980BP
5 reactions and 9 genes.

1. Histidase, EC 4.3.1.3
   L-histidine -> Ammonium + Urocanate  (cytosol)
   Genes: WP_004234562.1 or RJ29_RS04095

2. Urocanase, EC 4.2.1.49
   H2O + Urocanate -> 4-Imidazolone-5-propanoate  (cytosol)
   Genes: RJ29_RS04065 or WP_004234588.1

3. Imidazolonepropionase, EC 3.5.2.7
   4-Imidazolone-5-propanoate + H2O -> N-Formimidoyl-L-glutamate + H+  (cytosol)
   Genes: WP_003106379.1 or RJ29_RS04060

4. formimidoylglutamase, EC 3.5.3.8
   N-Formimidoyl-L-glutamate + H2O + H+ -> Formamide + L-glutamate  (cytosol)
   Genes: RJ29_RS04100 or RJ29_RS09995

5. N-Formyl-L-aspartate amidohydrolase
   H2O + N-Formyl-L-aspartate <-> L-aspartate + Formate  (cytosol)
   Genes: RJ29_RS06620